AGORA2 Enterococcus faecalis S613: Beta-alanine metabolism
Organism: Enterococcus faecalis S613
6 reactions and 7 genes.

1. Aminobutyraldehyde Dehydrogenase, EC 1.2.1.-, 1.2.1.19, 1.2.1.3
   4-Aminobutanal + H2O + NAD+ => 4-Aminobutanoate + 2 H+ + NADH  (cytosol)
   Genes: WP_002357511.1

2. 4-Aminobutyraldehyde:nad[c]+ oxidoreductase, EC 1.2.1.3
   4-Aminobutanal + H2O + NADP+ <=> 4-Aminobutanoate + 2 H+ + NADPH  (cytosol)
   Genes: WP_002357511.1

3. Aspartate 1-Decarboxylase, EC 4.1.1.11, 4.1.1.15
   L-aspartate + H+ => beta-alanine + CO2  (cytosol)
   Genes: 699185.3.81.peg

4. N-(D-1-carboxyethyl)-beta-alanine:NAD+ oxidoreductase(beta-alanine-forming)
   beta-Alanopine + H2O + NAD+ <=> beta-alanine + H+ + NADH + Pyruvate  (cytosol)
   Genes: WP_002360302.1 or WP_002355209.1 or HMPREF9376_RS17640

5. N-Acetyl-beta-alanine amidohydrolase
   H2O + N-Acetyl-beta-alanine <=> Acetate + beta-alanine  (cytosol)
   Genes: WP_002357814.1 or HMPREF9376_RS09310

6. Beta-Aminopropion Aldehyde:NAD+ Oxidoreductase
   beta-Aminopropion aldehyde + H2O + NAD+ => beta-alanine + 2 H+ + NADH  (cytosol)
   Genes: WP_002357511.1

Genes: WP_002357511.1, 699185.3.81.peg, WP_002360302.1, WP_002355209.1, HMPREF9376_RS17640, WP_002357814.1, HMPREF9376_RS09310